Reactions with no subsystem in Levilactobacillus senmaizukei DSM 21775 = NBRC 103853 (part 2 of 2)
Subsystem of Lactobacillus senmaizukei DSM 21775 = NBRC 103853 (Tjmoutinho/Lactobacillus), a genome-scale metabolic model of Levilactobacillus senmaizukei DSM 21775 = NBRC 103853. It holds 318 reactions and 200 genes.

159. 8-methyl-trans-dec-2-enoyl-ACP:NAD+ oxidoreductase (A-specific), EC 1.3.1.0
   NADH + H+ + 8-methyl-trans-dec-2-enoyl-ACP => NAD + 8-methyl-decanoyl-ACP  (cytosol)
   Genes: 1423803_._3_._peg_._1463

160. 8-methyl-decanoyl-ACP:malonyl-[acyl-carrier-protein] C-acyltransferase (decarboxylating), EC 2.3.1.0
   Malonyl-acyl-carrierprotein- + 8-methyl-decanoyl-ACP => CO2 + ACP + 10-methyl-3-oxo-dodecanoyl-ACP  (cytosol)
   Genes: 1423803_._3_._peg_._1469 and 1423803_._3_._peg_._1473

161. 10-methyl-3-oxo-dodecanoyl-ACP:NADP+ oxidoreductase, EC 1.1.1.0
   NADPH + H+ + 10-methyl-3-oxo-dodecanoyl-ACP => NADP + 10-methyl-3-hydroxy-dodecanoyl-ACP  (cytosol)

162. 10-methyl-3-hydroxy-dodecanoyl-ACP hydro-lyase, EC 4.2.1.0
   10-methyl-3-hydroxy-dodecanoyl-ACP => H2O + 10-methyl-trans-dodec-2-enoyl-ACP  (cytosol)

163. 10-methyl-trans-dodec-2-enoyl-ACP:NAD+ oxidoreductase (A-specific), EC 1.3.1.0
   NADH + H+ + 10-methyl-trans-dodec-2-enoyl-ACP => NAD + 10-methyl-dodecanoyl-ACP  (cytosol)
   Genes: 1423803_._3_._peg_._1463

164. 10-methyl-dodecanoyl-ACP:malonyl-[acyl-carrier-protein] C-acyltransferase (decarboxylating), EC 2.3.1.0
   Malonyl-acyl-carrierprotein- + 10-methyl-dodecanoyl-ACP => CO2 + ACP + 12-methyl-3-oxo-tetra-decanoyl-ACP  (cytosol)
   Genes: 1423803_._3_._peg_._1469 and 1423803_._3_._peg_._1473

165. 12-methyl-3-oxo-tetra-decanoyl-ACP:NADP+ oxidoreductase, EC 1.1.1.0
   NADPH + H+ + 12-methyl-3-oxo-tetra-decanoyl-ACP => NADP + 12-methyl-3-hydroxy-tetra-decanoyl-ACP  (cytosol)

166. 12-methyl-3-hydroxy-tetra-decanoyl-ACP hydro-lyase, EC 4.2.1.0
   12-methyl-3-hydroxy-tetra-decanoyl-ACP => H2O + 12-methyl-trans-tetra-dec-2-enoyl-ACP  (cytosol)

167. 12-methyl-trans-tetra-dec-2-enoyl-ACP:NAD+ oxidoreductase (A-specific), EC 1.3.1.0
   NADH + H+ + 12-methyl-trans-tetra-dec-2-enoyl-ACP => NAD + 12-methyl-tetra-decanoyl-ACP  (cytosol)
   Genes: 1423803_._3_._peg_._1463

168. 12-methyl-tetra-decanoyl-ACP:malonyl-[acyl-carrier-protein] C-acyltransferase (decarboxylating), EC 2.3.1.0
   Malonyl-acyl-carrierprotein- + 12-methyl-tetra-decanoyl-ACP => CO2 + ACP + 14-methyl-3-oxo-hexa-decanoyl-ACP  (cytosol)
   Genes: 1423803_._3_._peg_._1469 and 1423803_._3_._peg_._1473

169. 14-methyl-3-oxo-hexa-decanoyl-ACP:NADP+ oxidoreductase, EC 1.1.1.0
   NADPH + H+ + 14-methyl-3-oxo-hexa-decanoyl-ACP => NADP + 14-methyl-3-hydroxy-hexa-decanoyl-ACP  (cytosol)

170. 14-methyl-3-hydroxy-hexa-decanoyl-ACP hydro-lyase, EC 4.2.1.0
   14-methyl-3-hydroxy-hexa-decanoyl-ACP => H2O + 14-methyl-trans-hexa-dec-2-enoyl-ACP  (cytosol)

171. 14-methyl-trans-hexa-dec-2-enoyl-ACP:NAD+ oxidoreductase (A-specific), EC 1.3.1.0
   NADH + H+ + 14-methyl-trans-hexa-dec-2-enoyl-ACP => NAD + 14-methyl-hexa-decanoyl-ACP  (cytosol)
   Genes: 1423803_._3_._peg_._1463

172. DNA replication
   => DNA replication  (cytosol)
   Genes: (1423803_._3_._peg_._1193 or 1423803_._3_._peg_._1376 or 1423803_._3_._peg_._1732) and 1423803_._3_._peg_._1575 and 1423803_._3_._peg_._1735 and 1423803_._3_._peg_._1736 and 1423803_._3_._peg_._1739 and 1423803_._3_._peg_._1741 and 1423803_._3_._peg_._1813 and 1423803_._3_._peg_._1814 and 1423803_._3_._peg_._1820 and 1423803_._3_._peg_._1835 and 1423803_._3_._peg_._1845 and 1423803_._3_._peg_._1846 and 1423803_._3_._peg_._1852 and 1423803_._3_._peg_._1983 and 1423803_._3_._peg_._1989 and 1423803_._3_._peg_._2204 and 1423803_._3_._peg_._634 and 1423803_._3_._peg_._734 and 1423803_._3_._peg_._844

173. ATP:guanidinoethyyl-methyl-phosphate phosphotransferase, EC 2.7.3.7
   ATP + Guanidinoethyl methyl phosphate <=> ADP + H+ + N'-Phosphoguanidinoethyl methyl phosphate  (cytosol)
   Genes: 1423803_._3_._peg_._1150

174. ATP:D-ribose-5-phosphate 1-phosphotransferase, EC 2.7.1.18
   ATP + H+ + ribose-5-phosphate <=> ADP + Ribose 1,5-bisphosphate  (cytosol)
   Genes: 1423803_._3_._peg_._595

175. rxn03463, EC 2.4.99.8
   CMP-N-acetylneuraminate + GT1a <=> CMP + H+ + GQ1  (cytosol)
   Genes: 1423803_._3_._peg_._643

176. Acylneuraminyl hydrolase, EC 3.2.1.18
   Neu5Ac + GT1b <=> H2O + GQ1  (cytosol)
   Genes: 1423803_._3_._peg_._79

177. Lactose galactohydrolase, EC 3.2.1.108, 3.2.1.23
   H2O + LACT <=> D-Glucose + Galactose  (cytosol)
   Genes: 1423803_._3_._peg_._2031 or 1423803_._3_._peg_._550 or 1423803_._3_._peg_._2032 or 1423803_._3_._peg_._550

178. D-glucose aldose-ketose-isomerase, EC 5.3.1.5
   D-Glucose <=> D-Fructose  (cytosol)
   Genes: 1423803_._3_._peg_._1345 or 1423803_._3_._peg_._609

179. ATP:D-fructose 6-phosphotransferase, EC 2.7.1.1, 2.7.1.4
   ATP + D-Fructose <=> ADP + H+ + D-fructose-6-phosphate  (cytosol)
   Genes: 1423803_._3_._peg_._2097

180. ITP:D-fructose-6-phosphate 1-phosphotransferase, EC 2.7.1.11
   ITP + D-fructose-6-phosphate <=> H+ + IDP + D-fructose-1,6-bisphosphate  (cytosol)
   Genes: 1423803_._3_._peg_._272 or 1423803_._3_._peg_._906

181. UTP:D-fructose-6-phosphate 1-phosphotransferase, EC 2.7.1.11
   UTP + D-fructose-6-phosphate <=> UDP + H+ + D-fructose-1,6-bisphosphate  (cytosol)
   Genes: 1423803_._3_._peg_._272 or 1423803_._3_._peg_._906

182. ADP:D-fructose-6-phosphate 1-phosphotransferase, EC 2.7.1.146
   ADP + D-fructose-6-phosphate <=> AMP + 2 H+ + D-fructose-1,6-bisphosphate  (cytosol)
   Genes: 1423803_._3_._peg_._1604

183. CTP:D-fructose-6-phosphate 1-phosphotransferase, EC 2.7.1.11
   CTP + D-fructose-6-phosphate <=> H+ + CDP + D-fructose-1,6-bisphosphate  (cytosol)
   Genes: 1423803_._3_._peg_._272 or 1423803_._3_._peg_._906

184. D-glucose-6-phosphate aldose-ketose-isomerase, EC 5.3.1.9
   D-glucose-6-phosphate <=> D-fructose-6-phosphate  (cytosol)
   Genes: 1423803_._3_._peg_._609

185. beta-glucosidase (methyl-alpha-D-glucoside), EC 3.2.1.21
   H2O + alpha-Methyl-D-glucoside <=> D-Glucose + Methanol  (cytosol)
   Genes: 1423803_._3_._peg_._79

186. beta-glucosidase, EC 3.2.1.21
   H2O + beta-Methylglucoside <=> D-Glucose + Methanol  (cytosol)
   Genes: 1423803_._3_._peg_._79

187. Amylomaltase (maltohexaose), EC 2.4.1.25
   Maltose + Maltohexaose <=> D-Glucose + Maltoheptaose  (cytosol)
   Genes: 1423803_._3_._peg_._1221

188. Gal-beta1->3GalNAc-beta1->4Gal-beta1->4Glc-beta1->1'Cer galactohydrolase, EC 3.2.1.23
   H2O + GA1 <=> Galactose + GA2  (cytosol)
   Genes: 1423803_._3_._peg_._550

189. rxn06752, EC 3.2.1.18
   H2O + GM2 <=> Neu5Ac + GA2  (cytosol)
   Genes: 1423803_._3_._peg_._79

190. rxn06394, EC 3.2.1.18
   Neu5Ac + LacCer <=> H2O + GM3  (cytosol)
   Genes: 1423803_._3_._peg_._79

191. rxn03467, EC 3.2.1.18
   H2O + GT1b <=> Neu5Ac + GD1b  (cytosol)
   Genes: 1423803_._3_._peg_._79

192. rxn06760, EC 3.2.1.18
   Neu5Ac + GM1 <=> H2O + GD1a  (cytosol)
   Genes: 1423803_._3_._peg_._79

193. rxn03185, EC 2.4.99.8
   CMP-N-acetylneuraminate + GD1a <=> CMP + H+ + GT1b  (cytosol)
   Genes: 1423803_._3_._peg_._643

194. rxn06759, EC 2.4.99.8
   CMP-N-acetylneuraminate + GM1 <=> CMP + H+ + GD1b  (cytosol)
   Genes: 1423803_._3_._peg_._643

195. ATP:nucleoside-phosphate phosphotransferase, EC 2.7.4.4
   ATP + Nucleoside phosphate <=> ADP + NDP  (cytosol)
   Genes: 1423803_._3_._peg_._637

196. diacylglycerol kinase (n-C14:1), EC 2.7.1.107
   ATP + 1,2-Diacyl-sn-glycerol ditetradec-7-enoyl <=> ADP + 1,2-ditetradec-7-enoyl-sn-glycerol 3-phosphate  (cytosol)
   Genes: 1423803_._3_._peg_._1869

197. CDP-diacylglycerol synthetase (n-C14:1), EC 2.7.7.41
   CTP + 1,2-ditetradec-7-enoyl-sn-glycerol 3-phosphate <=> PPi + H+ + CDP-1,2-ditetradec-7-enoylglycerol  (cytosol)
   Genes: 1423803_._3_._peg_._1530

198. NADH dehydrogenase (menaquinone-8 & 0 protons), EC 1.6.5.3
   NADH + H+ + Menaquinone 8 => NAD + Menaquinol 8  (cytosol)
   Genes: 1423803_._3_._peg_._425

199. quinone reductase, EC 1.6.5.2, 1.6.5.3
   NADH + H+ + 2-Demethylmenaquinone 8 <=> NAD + 2-Demethylmenaquinol 8  (cytosol)
   Genes: 1423803_._3_._peg_._425

200. ATP:sedoheptulose 1-phosphotransferase, EC 2.7.1.3
   ATP + Volemulose <=> ADP + Sedoheptulose 1-phosphate  (cytosol)
   Genes: 1423803_._3_._peg_._948

201. reduced-riboflavin:NAD+ oxidoreductase, EC 1.5.1.30, 1.5.1.41
   NADH + 2 H+ + Riboflavin <=> NAD + Reduced riboflavin  (cytosol)
   Genes: 1423803_._3_._peg_._646

202. NAD kinase (dTTP), EC 2.7.1.23
   NAD + TTP <=> NADP + H+ + dTDP  (cytosol)
   Genes: 1423803_._3_._peg_._226

203. methionyl aminopeptidase
   H2O + gly-pro-L => Glycine + L-Proline  (cytosol)
   Genes: (1423803_._3_._peg_._10 or 1423803_._3_._peg_._117) or 1423803_._3_._peg_._650

204. lactate oxidation, EC 1.1.2.3
   L-Lactate + Ubiquinone-8 => Pyruvate + Ubiquinol-8  (cytosol)
   Genes: 1423803_._3_._peg_._975

205. isopentadecanoyl-Diacylglycerol kinase, EC 2.7.1.107
   ATP + 1,2-Diisopentadecanoyl-sn-glycerol <=> ADP + 1,2-diisopentadecanoyl-sn-glycerol 3-phosphate  (cytosol)
   Genes: 1423803_._3_._peg_._1869

206. isopentadecanoyl-phosphatidate cytidylyltransferase, EC 2.7.7.41
   CTP + 1,2-diisopentadecanoyl-sn-glycerol 3-phosphate <=> PPi + H+ + CDP-1,2-diisopentadecanoylglycerol  (cytosol)
   Genes: 1423803_._3_._peg_._1530

207. Biuret amidohydrolase, EC 3.5.1.84
   H2O + H+ + Biuret <=> CO2 + NH3 + Urea  (cytosol)
   Genes: 1423803_._3_._peg_._1593 or 1423803_._3_._peg_._57

208. diacylglycerol kinase (n-C18:1), EC 2.7.1.107
   ATP + 1,2-Diacyl-sn-glycerol dioctadec-11-enoyl <=> ADP + 1,2-dioctadec-11-enoyl-sn-glycerol 3-phosphate  (cytosol)
   Genes: 1423803_._3_._peg_._1869

209. CDP-diacylglycerol synthetase (n-C18:1), EC 2.7.7.41
   CTP + 1,2-dioctadec-11-enoyl-sn-glycerol 3-phosphate <=> PPi + H+ + CDP-1,2-dioctadec-11-enoylglycerol  (cytosol)
   Genes: 1423803_._3_._peg_._1530

210. diacylglycerol kinase (n-C16:0), EC 2.7.1.107
   ATP + 1,2-Diacyl-sn-glycerol dihexadecanoyl <=> ADP + 1,2-dihexadecanoyl-sn-glycerol 3-phosphate  (cytosol)
   Genes: 1423803_._3_._peg_._1869

211. CDP-diacylglycerol synthetase (n-C16:0), EC 2.7.7.41
   CTP + 1,2-dihexadecanoyl-sn-glycerol 3-phosphate <=> PPi + H+ + CDP-1,2-dihexadecanoylglycerol  (cytosol)
   Genes: 1423803_._3_._peg_._1530

212. 14-methyl-trans-pentadec-2-enoyl-ACP:NAD+ oxidoreductase (A-specific), EC 1.3.1.0
   NADH + H+ + 14-methyl-trans-pentadec-2-enoyl-ACP => NAD + 14-methyl-pentadecanoyl-ACP  (cytosol)
   Genes: 1423803_._3_._peg_._1463

213. Undecaprenyl-diphospho-N-acetylmuramoyl-(N-acetylglucosamine)-, EC 6.3.1.2
   ATP + NH3 + Undecaprenyl-diphospho-N-acetylmuramoyl-(N-acetylglucosamine)-L-alanyl-D-glutamyl-L-lysyl-D-alanyl-D-alanine => ADP + Phosphate + H+ + Undecaprenyl-diphospho-N-acetylmuramoyl-(N-acetylglucosamine)-L-alanyl-D-glutaminyl-L-lysyl-D-alanyl-D-alanine  (cytosol)
   Genes: 1423803_._3_._peg_._658

214. 10-methyl-trans-undec-2-enoyl-ACP:NAD+ oxidoreductase (A-specific), EC 1.3.1.0
   NADH + H+ + 10-methyl-trans-undec-2-enoyl-ACP => NAD + 10-methyl-undecanoyl-ACP  (cytosol)
   Genes: 1423803_._3_._peg_._1463

215. 10-methyl-undecanoyl-ACP:malonyl-[acyl-carrier-protein] C-acyltransferase (decarboxylating), EC 2.3.1.0
   Malonyl-acyl-carrierprotein- + 10-methyl-undecanoyl-ACP => CO2 + ACP + 12-methyl-3-oxo-tridecanoyl-ACP  (cytosol)
   Genes: 1423803_._3_._peg_._1469 and 1423803_._3_._peg_._1473

216. 6-methyl-trans-hept-2-enoyl-ACP:NAD+ oxidoreductase (A-specific), EC 1.3.1.0
   NADH + H+ + 6-methyl-trans-hept-2-enoyl-ACP => NAD + 6-methyl-heptanoyl-ACP  (cytosol)
   Genes: 1423803_._3_._peg_._1463

217. 6-methyl-heptanoyl-ACP:malonyl-[acyl-carrier-protein] C-acyltransferase (decarboxylating), EC 2.3.1.0
   Malonyl-acyl-carrierprotein- + 6-methyl-heptanoyl-ACP => CO2 + ACP + 8-methyl-3-oxo-nonanoyl-ACP  (cytosol)
   Genes: 1423803_._3_._peg_._1469 and 1423803_._3_._peg_._1473

218. guanylate kinase (GMP:dATP)
   H+ + dATP + GMP <=> GDP + dADP  (cytosol)
   Genes: 1423803_._3_._peg_._637

219. rxn03282, EC 1.1.1.1
   NAD + 5beta-Cholestane-3alpha,7alpha,26-triol <=> NADH + H+ + 3alpha,7alpha-Dihydroxy-5beta-cholestan-26-al  (cytosol)
   Genes: 1423803_._3_._peg_._1017 or 1423803_._3_._peg_._1655 or 1423803_._3_._peg_._2037 or 1423803_._3_._peg_._2053 or 1423803_._3_._peg_._2124 or 1423803_._3_._peg_._533

220. RNA transcription
   => RNA transcription  (cytosol)
   Genes: 1423803_._3_._peg_._1524 and 1423803_._3_._peg_._1707 and 1423803_._3_._peg_._1708 and 1423803_._3_._peg_._1742 and 1423803_._3_._peg_._1860 and 1423803_._3_._peg_._2205 and 1423803_._3_._peg_._868 and 1423803_._3_._peg_._900 and 1423803_._3_._peg_._901

221. Lysophospholipase L1 (2-acylglycerophosphotidate, n-C14:1) (periplasm), EC 3.1.1.5
   H2O + 1-tetradec-7-enoyl-sn-glycerol 3-phosphate => 2 H+ + Glycerol-3-phosphate + tetradecenoate  (cytosol)
   Genes: 1423803_._3_._peg_._1004

222. N-Methylhexanamide amidohydrolase, EC 3.5.1.39
   H2O + N-Methylhexanamide <=> Methanamine + Hexanoate  (cytosol)
   Genes: 1423803_._3_._peg_._486

223. alpha-D-Hexose 1-phosphate 1,6-phosphomutase, EC 5.4.2.2
   alpha-D-Hexose 1-phosphate <=> alpha-D-Hexose 6-phosphate  (cytosol)
   Genes: 1423803_._3_._peg_._270

224. aminopeptidase, EC 3.4.13.18
   H2O + Ala-Leu => L-Alanine + L-Leucine  (cytosol)
   Genes: (1423803_._3_._peg_._10 or 1423803_._3_._peg_._117) or 1423803_._3_._peg_._650

225. isotetradecanoyl-lipoteichoic acid synthesis (n=24), linked, unsubstituted, EC 2.7.8.12
   24 CDPglycerol + Diglucosyl-1,2 diisotetradecanoylglycerol <=> 24 CMP + 24 H+ + Isotetradecanoyllipoteichoic acid (n=24), linked, unsubstituted  (cytosol)
   Genes: 1423803_._3_._peg_._1878 or 1423803_._3_._peg_._341

226. isotetradecanoyl-lipoteichoic acid synthesis (n=24), unlinked, D-alanine substituted
   24 ATP + 24 D-Alanine + Isotetradecanoyllipoteichoic acid (n=24), linked, unsubstituted => 24 PPi + 24 AMP + 48 H+ + Isotetradecanoyllipoteichoic acid (n=24), linked, D-alanine substituted  (cytosol)
   Genes: 1423803_._3_._peg_._1509

227. isotetradecanoyl-lipoteichoic acid synthesis (n=24), linked, glucose substituted, EC 2.4.1.52
   24 UDP-glucose + Isotetradecanoyllipoteichoic acid (n=24), linked, unsubstituted <=> 24 UDP + Isotetradecanoyllipoteichoic acid (n=24), linked, glucose substituted  (cytosol)
   Genes: 1423803_._3_._peg_._1642 or 1423803_._3_._peg_._1643

228. 3',5'-Cyclic-nucleotide 5'-nucleotidohydrolase, EC 3.1.4.17
   H2O + 3',5'-Cyclic nucleotide <=> Nucleoside 5'-phosphate  (cytosol)
   Genes: 1423803_._3_._peg_._1267

229. Secondary_alcohol:NAD+ oxidoreductase, EC 1.1.1.1
   NAD + Secondary alcohol <=> NADH + H+ + Ketone  (cytosol)
   Genes: 1423803_._3_._peg_._1017 or 1423803_._3_._peg_._1655 or 1423803_._3_._peg_._2037 or 1423803_._3_._peg_._2053 or 1423803_._3_._peg_._2124 or 1423803_._3_._peg_._533

230. Protein biosynthesis
   => Protein biosynthesis  (cytosol)
   Genes: (1423803_._3_._peg_._2010 or 1423803_._3_._peg_._667) and 1423803_._3_._peg_._1158 and 1423803_._3_._peg_._1418 and 1423803_._3_._peg_._1425 and 1423803_._3_._peg_._1490 and 1423803_._3_._peg_._1536 and 1423803_._3_._peg_._1573 and 1423803_._3_._peg_._1574 and 1423803_._3_._peg_._1619 and 1423803_._3_._peg_._1720 and 1423803_._3_._peg_._1731 and 1423803_._3_._peg_._1733 and 1423803_._3_._peg_._1781 and 1423803_._3_._peg_._1863 and 1423803_._3_._peg_._1864 and 1423803_._3_._peg_._1875 and 1423803_._3_._peg_._1883 and 1423803_._3_._peg_._1884 and 1423803_._3_._peg_._2005 and 1423803_._3_._peg_._2006 and 1423803_._3_._peg_._2015 and 1423803_._3_._peg_._2162 and 1423803_._3_._peg_._2188 and 1423803_._3_._peg_._2192 and 1423803_._3_._peg_._2211 and 1423803_._3_._peg_._245 and 1423803_._3_._peg_._322 and 1423803_._3_._peg_._380 and 1423803_._3_._peg_._474 and 1423803_._3_._peg_._501 and 1423803_._3_._peg_._507 and 1423803_._3_._peg_._633 and 1423803_._3_._peg_._651 and 1423803_._3_._peg_._653 and 1423803_._3_._peg_._674 and 1423803_._3_._peg_._675 and 1423803_._3_._peg_._719 and 1423803_._3_._peg_._729 and 1423803_._3_._peg_._730 and 1423803_._3_._peg_._732 and 1423803_._3_._peg_._755 and 1423803_._3_._peg_._839 and 1423803_._3_._peg_._840 and 1423803_._3_._peg_._841 and 1423803_._3_._peg_._861 and 1423803_._3_._peg_._862 and 1423803_._3_._peg_._867 and 1423803_._3_._peg_._869 and 1423803_._3_._peg_._870 and 1423803_._3_._peg_._871 and 1423803_._3_._peg_._875 and 1423803_._3_._peg_._876 and 1423803_._3_._peg_._877 and 1423803_._3_._peg_._878 and 1423803_._3_._peg_._879 and 1423803_._3_._peg_._880 and 1423803_._3_._peg_._881 and 1423803_._3_._peg_._882 and 1423803_._3_._peg_._883 and 1423803_._3_._peg_._884 and 1423803_._3_._peg_._885 and 1423803_._3_._peg_._886 and 1423803_._3_._peg_._887 and 1423803_._3_._peg_._888 and 1423803_._3_._peg_._889 and 1423803_._3_._peg_._890 and 1423803_._3_._peg_._891 and 1423803_._3_._peg_._892 and 1423803_._3_._peg_._893 and 1423803_._3_._peg_._894 and 1423803_._3_._peg_._897 and 1423803_._3_._peg_._898 and 1423803_._3_._peg_._905 and 1423803_._3_._peg_._967

231. isohexadecanoyl-Diacylglycerol kinase, EC 2.7.1.107
   ATP + 1,2-Diisohexadecanoyl-sn-glycerol <=> ADP + 1,2-diisohexadecanoyl-sn-glycerol 3-phosphate  (cytosol)
   Genes: 1423803_._3_._peg_._1869

232. isohexadecanoyl-phosphatidate cytidylyltransferase, EC 2.7.7.41
   CTP + 1,2-diisohexadecanoyl-sn-glycerol 3-phosphate <=> PPi + H+ + CDP-1,2-diisohexadecanoylglycerol  (cytosol)
   Genes: 1423803_._3_._peg_._1530

233. Lysophospholipase L2 (2-acylglycerophosphoglycerol, n-C14:1), EC 3.1.1.5
   H2O + 2-Acyl-sn-glycero-3-phosphoglycerol tetradec-7-enoyl => H+ + Glycerophosphoglycerol + tetradecenoate  (cytosol)
   Genes: 1423803_._3_._peg_._1004

234. UDPglucosamine 4-epimerase, EC 5.1.3.16
   UDP-glucosamine <=> UDP-galactosamine  (cytosol)
   Genes: 1423803_._3_._peg_._130

235. ATP:erythritol 4-phosphotransferase, EC 2.7.1.27
   ATP + Phycite <=> ADP + D-Erythritol 4-phosphate  (cytosol)
   Genes: 1423803_._3_._peg_._1310 or 1423803_._3_._peg_._2173

236. 3-Oxooctodecanoyl-ACP:malonyl-[acyl-carrier-protein] C-acyltransferase (decarboxylating), EC 2.3.1.0
   hexadecanoyl-acp + Malonyl-acyl-carrierprotein- => CO2 + ACP + 3-Oxooctodecanoyl-ACP  (cytosol)
   Genes: 1423803_._3_._peg_._1469 and 1423803_._3_._peg_._1473

237. rxn04132
   H2O + 5-Hydroxyisourate => CO2 + H+ + (R)-Allantoin  (cytosol)

238. L-Lactate dehydrogenase (menaquinone), EC 1.1.2.3
   L-Lactate + Menaquinone 8 => Pyruvate + Menaquinol 8  (cytosol)
   Genes: 1423803_._3_._peg_._975

239. ATP:viomycin O-phosphotransferase, EC 2.7.1.103
   ATP + Viomycin <=> ADP + H+ + O-Phosphoviomycin  (cytosol)
   Genes: 1423803_._3_._peg_._1869

240. anteisopentadecanoyl-Diacylglycerol kinase, EC 2.7.1.107
   ATP + 1,2-Dianteisopentadecanoyl-sn-glycerol <=> ADP + 1,2-dianteisopentadecanoyl-sn-glycerol 3-phosphate  (cytosol)
   Genes: 1423803_._3_._peg_._1869

241. anteisopentadecanoyl-phosphatidate cytidylyltransferase, EC 2.7.7.41
   CTP + 1,2-dianteisopentadecanoyl-sn-glycerol 3-phosphate <=> PPi + H+ + CDP-1,2-dianteisopentadecanoylglycerol  (cytosol)
   Genes: 1423803_._3_._peg_._1530

242. trehalose 6-phosphate:phosphate b-D-glucosyltransferase, EC 2.4.1.216
   Phosphate + Trehalose 6-phosphate <=> D-glucose-6-phosphate + beta-D-Glucose 1-phosphate  (cytosol)
   Genes: 1423803_._3_._peg_._269

243. Se-Adenosylselenohomocysteine hydrolase, EC 3.3.1.1
   H2O + Se-Adenosylselenohomocysteine <=> Adenosine + Selenohomocysteine  (cytosol)
   Genes: 1423803_._3_._peg_._1803

244. anteisopentadecanoyl-lipoteichoic acid synthesis (n=24), linked, unsubstituted, EC 2.7.8.12
   24 CDPglycerol + Diglucosyl-1,2 dianteisopentadecanoylglycerol <=> 24 CMP + 24 H+ + Anteisopentadecanoyllipoteichoic acid (n=24), linked, unsubstituted  (cytosol)
   Genes: 1423803_._3_._peg_._1878 or 1423803_._3_._peg_._341

245. anteisopentadecanoyl-lipoteichoic acid synthesis (n=24), linked, glucose substituted, EC 2.4.1.52
   24 UDP-glucose + Anteisopentadecanoyllipoteichoic acid (n=24), linked, unsubstituted <=> 24 UDP + Anteisopentadecanoyllipoteichoic acid (n=24), linked, glucose substituted  (cytosol)
   Genes: 1423803_._3_._peg_._1642 or 1423803_._3_._peg_._1643

246. anteisopentadecanoyl-lipoteichoic acid synthesis (n=24), unlinked, D-alanine substituted
   24 ATP + 24 D-Alanine + Anteisopentadecanoyllipoteichoic acid (n=24), linked, unsubstituted => 24 PPi + 24 AMP + 47 H+ + Anteisopentadecanoyllipoteichoic acid (n=24), linked, D-alanine substituted  (cytosol)
   Genes: 1423803_._3_._peg_._1509

247. Lysophospholipase L2 (2-acylglycerophosphoethanolamine, n-C14:1), EC 3.1.1.5
   H2O + 2-Acyl-sn-glycero-3-phosphoethanolamine tetradec-7-enoyl => H+ + Glycerophosphoethanolamine + tetradecenoate  (cytosol)
   Genes: 1423803_._3_._peg_._1004

248. ATP:protein-L-histidine N(pi)-phosphotransferase, EC 2.7.13.1
   ATP + Protein histidine <=> ADP + H+ + Protein N-pros-phosphohistidine  (cytosol)
   Genes: 1423803_._3_._peg_._1408

249. rxn06750, EC 2.4.99.8
   CMP-N-acetylneuraminate + GM2 <=> CMP + H+ + GD2  (cytosol)
   Genes: 1423803_._3_._peg_._643

250. PPTT, EC 2.5.1.-, 2.5.1.33
   Isopentenyldiphosphate + pendp => PPi + H+ + all-trans-Hexaprenyl diphosphate  (cytosol)
   Genes: 1423803_._3_._peg_._848

251. trans-hexaprenyltranstransferase, EC 2.5.1.-, 2.5.1.30
   Isopentenyldiphosphate + all-trans-Hexaprenyl diphosphate => PPi + H+ + all-trans-Heptaprenyl diphosphate  (cytosol)
   Genes: 1423803_._3_._peg_._848

252. rxn12008, EC 2.5.1.-
   Isopentenyldiphosphate + all-trans-Heptaprenyl diphosphate => PPi + H+ + Farnesylfarnesylgeraniol  (cytosol)

253. 4-methyl-trans-pent-2-enoyl-ACP:NAD+ oxidoreductase (A-specific), EC 1.3.1.0
   NADH + H+ + 4-methyl-trans-pent-2-enoyl-ACP => NAD + 4-methyl-pentanoyl-ACP  (cytosol)
   Genes: 1423803_._3_._peg_._1463

254. 4-methyl-pentanoyl-ACP:malonyl-[acyl-carrier-protein] C-acyltransferase (decarboxylating), EC 2.3.1.0
   Malonyl-acyl-carrierprotein- + 4-methyl-pentanoyl-ACP => CO2 + ACP + 6-methyl-3-oxo-heptanoyl-ACP  (cytosol)
   Genes: 1423803_._3_._peg_._1469 and 1423803_._3_._peg_._1473

255. 12-methyl-trans-tridec-2-enoyl-ACP:NAD+ oxidoreductase (A-specific), EC 1.3.1.0
   NADH + H+ + 12-methyl-trans-tridec-2-enoyl-ACP => NAD + 12-methyl-tridecanoyl-ACP  (cytosol)
   Genes: 1423803_._3_._peg_._1463

256. 12-methyl-tridecanoyl-ACP:malonyl-[acyl-carrier-protein] C-acyltransferase (decarboxylating), EC 2.3.1.0
   Malonyl-acyl-carrierprotein- + 12-methyl-tridecanoyl-ACP => CO2 + ACP + 14-methyl-3-oxo-pentadecanoyl-ACP  (cytosol)
   Genes: 1423803_._3_._peg_._1469 and 1423803_._3_._peg_._1473

257. [Protein]-L-serine epimerase, EC 5.1.1.16
   Protein serine <=> [Protein]-D-serine  (cytosol)
   Genes: 1423803_._3_._peg_._99

258. ADP:D-ribose-5-phosphate adenylyltransferase, EC 2.7.7.35
   ADP + ribose-5-phosphate <=> Phosphate + ADPribose  (cytosol)
   Genes: 1423803_._3_._peg_._813

259. isopentadecanoyl-lipoteichoic acid synthesis (n=24), linked, unsubstituted, EC 2.7.8.12
   24 CDPglycerol + Diglucosyl-1,2 diisopentadecanoylglycerol <=> 24 CMP + 24 H+ + Isopentadecanoyllipoteichoic acid (n=24), linked, unsubstituted  (cytosol)
   Genes: 1423803_._3_._peg_._1878 or 1423803_._3_._peg_._341

260. isopentadecanoyl-lipoteichoic acid synthesis (n=24), linked, glucose substituted, EC 2.4.1.52
   24 UDP-glucose + Isopentadecanoyllipoteichoic acid (n=24), linked, unsubstituted <=> 24 UDP + Isopentadecanoyllipoteichoic acid (n=24), linked, glucose substituted  (cytosol)
   Genes: 1423803_._3_._peg_._1642 or 1423803_._3_._peg_._1643

261. isopentadecanoyl-lipoteichoic acid synthesis (n=24), unlinked, D-alanine substituted
   24 ATP + 24 D-Alanine + Isopentadecanoyllipoteichoic acid (n=24), linked, unsubstituted => 24 PPi + 24 AMP + 48 H+ + Isopentadecanoyllipoteichoic acid (n=24), linked, D-alanine substituted  (cytosol)
   Genes: 1423803_._3_._peg_._1509

262. CMP-N-acetylneuraminate:alpha-N-acetylneuraminyl-2,3-beta-D-galactoside alpha-2,8-N-acetylneuraminyltransferase, EC 2.4.99.8
   CMP-N-acetylneuraminate + alpha-N-Acetylneuraminyl-2,3-beta-D-galactosyl-R <=> CMP + H+ + alpha-N-Acetylneuraminyl-2,8-alpha-N-acetylneuraminyl-2,3-beta-D- galactosyl-R  (cytosol)
   Genes: 1423803_._3_._peg_._643

263. Lysophospholipase L1 (2-acylglycerophosphoethanolamine, n-C18:0) (periplasm), EC 3.1.1.5
   H2O + H+ + L-2-Lysophosphatidylethanolamine => Glycerophosphoethanolamine + ocdca  (cytosol)
   Genes: 1423803_._3_._peg_._1004

264. Lysolecithin 2,3-acylmutase, EC 5.4.1.1
   3-Lysolecithin <=> 2-Lysolecithin  (cytosol)
   Genes: 1423803_._3_._peg_._1139

265. 3-Hydroxy-2-methylpropanoate:NAD+ oxidoreductase, EC 1.1.1.31
   NAD + 3-Hydroxyisobutyrate <=> NADH + H+ + 3-Oxo-2-methylpropanoate  (cytosol)
   Genes: 1423803_._3_._peg_._53

266. Dihydrolipoamide:NAD+ oxidoreductase, EC 1.8.1.4
   NAD + Dihydrolipoamide <=> NADH + H+ + Lipoamide  (cytosol)
   Genes: 1423803_._3_._peg_._1589

267. Lysophospholipase L2 (2-acylglycerophosphotidate, n-C14:1), EC 3.1.1.5
   H2O + 2-tetradec-7-enoyl-sn-glycerol 3-phosphate => 2 H+ + Glycerol-3-phosphate + tetradecenoate  (cytosol)
   Genes: 1423803_._3_._peg_._1004

268. diacylglycerol kinase (n-C12:0), EC 2.7.1.107
   ATP + 1,2-Diacyl-sn-glycerol didodecanoyl <=> ADP + 1,2-didodecanoyl-sn-glycerol 3-phosphate  (cytosol)
   Genes: 1423803_._3_._peg_._1869

269. CDP-diacylglycerol synthetase (n-C12:0), EC 2.7.7.41
   CTP + 1,2-didodecanoyl-sn-glycerol 3-phosphate <=> PPi + H+ + CDP-1,2-didodecanoylglycerol  (cytosol)
   Genes: 1423803_._3_._peg_._1530

270. 8-methyl-trans-non-2-enoyl-ACP:NAD+ oxidoreductase (A-specific), EC 1.3.1.0
   NADH + H+ + 8-methyl-trans-non-2-enoyl-ACP => NAD + 8-methyl-nonanoyl-ACP  (cytosol)
   Genes: 1423803_._3_._peg_._1463

271. 8-methyl-nonanoyl-ACP:malonyl-[acyl-carrier-protein] C-acyltransferase (decarboxylating), EC 2.3.1.0
   Malonyl-acyl-carrierprotein- + 8-methyl-nonanoyl-ACP => CO2 + ACP + 10-methyl-3-oxo-undecanoyl-ACP  (cytosol)
   Genes: 1423803_._3_._peg_._1469 and 1423803_._3_._peg_._1473

272. myristoyl-lipoteichoic acid synthesis (n=24), linked, unsubstituted, EC 2.7.8.12
   24 CDPglycerol + Diglucosyl-1,2 dimyristoylglycerol <=> 24 CMP + 24 H+ + Myristoyllipoteichoic acid (n=24), linked, unsubstituted  (cytosol)
   Genes: 1423803_._3_._peg_._1878 or 1423803_._3_._peg_._341

273. myristoyl-lipoteichoic acid synthesis (n=24), unlinked, D-alanine substituted
   24 ATP + 24 D-Alanine + Myristoyllipoteichoic acid (n=24), linked, unsubstituted => 24 PPi + 24 AMP + 50 H+ + Myristoyllipoteichoic acid (n=24), linked, D-alanine substituted  (cytosol)
   Genes: 1423803_._3_._peg_._1509

274. myristoyl-lipoteichoic acid synthesis (n=24), linked, glucose substituted, EC 2.4.1.52
   24 UDP-glucose + Myristoyllipoteichoic acid (n=24), linked, unsubstituted <=> 24 UDP + Myristoyllipoteichoic acid (n=24), linked, glucose substituted  (cytosol)
   Genes: 1423803_._3_._peg_._1642 or 1423803_._3_._peg_._1643

275. Undecaprenyl-diphospho-N-acetylmuramoyl-(N-acetylglucosamine)-, EC 6.3.1.2
   ATP + NH3 + Undecaprenyl-diphospho-N-acetylmuramoyl--N-acetylglucosamine-L-ala-D-glu-meso-2-6-diaminopimeloyl-D-ala-D-ala => ADP + Phosphate + H+ + Undecaprenyl-diphospho-N-acetylmuramoyl-(N-acetylglucosamine)-L-alanyl-D-glutaminyl-meso-2,6-diaminopimeloyl-D-alanyl-D-alanine  (cytosol)
   Genes: 1423803_._3_._peg_._658

276. CDP-glycerol:poly(glycerophosphate) glycerophosphotransferase, EC 2.7.8.12
   45 CDPglycerol + N-Acetyl-beta-D-mannosaminyl-1,4-N-acetyl-D- glucosaminyldiphosphoundecaprenol <=> 45 CMP + 45 H+ + Prenol-45n teichoic acid  (cytosol)
   Genes: (1423803_._3_._peg_._1878 or 1423803_._3_._peg_._341) and 1423803_._3_._peg_._1880

277. Poly(glycerol-phosphate) alpha-glucosyltransferase, EC 2.4.1.52
   45 UDP-glucose + Prenol-45n teichoic acid <=> 45 UDP + Prenol-45n teichoic acid-glucose substituted  (cytosol)
   Genes: 1423803_._3_._peg_._1642 or 1423803_._3_._peg_._1643

278. D-alanine-poly(phosphoribitol) ligase, EC 6.1.1.13
   45 ATP + 45 D-Alanine + Prenol-45n teichoic acid => 45 PPi + 45 AMP + 90 H+ + Prenol-45n teichoic acid-alanine substituted  (cytosol)
   Genes: 1423803_._3_._peg_._1509 and 1423803_._3_._peg_._1511 and 1423803_._3_._peg_._1512

279. adenylate kinase (Inorganic triphosphate)
   AMP + Triphosphate <=> ADP + PPi  (cytosol)
   Genes: 1423803_._3_._peg_._873

280. rxn04133
   H2O + 5-Hydroxyisourate => CO2 + H+ + Allantoin  (cytosol)

281. palmitoyl-lipoteichoic acid synthesis (n=24), linked, unsubstituted, EC 2.7.8.12
   24 CDPglycerol + Diglucosyl-1,2 dipalmitoylglycerol <=> 24 CMP + 24 H+ + Palmitoyllipoteichoic acid (n=24), linked, unsubstituted  (cytosol)
   Genes: 1423803_._3_._peg_._1878 or 1423803_._3_._peg_._341

282. palmitoyl-lipoteichoic acid synthesis (n=24), linked, glucose substituted, EC 2.4.1.52
   24 UDP-glucose + Palmitoyllipoteichoic acid (n=24), linked, unsubstituted <=> 24 UDP + Palmitoyllipoteichoic acid (n=24), linked, glucose substituted  (cytosol)
   Genes: 1423803_._3_._peg_._1642 or 1423803_._3_._peg_._1643

283. palmitoyl-lipoteichoic acid synthesis (n=24), unlinked, D-alanine substituted
   24 ATP + 24 D-Alanine + Palmitoyllipoteichoic acid (n=24), linked, unsubstituted => 24 PPi + 24 AMP + 48 H+ + Palmitoyllipoteichoic acid (n=24), linked, D-alanine substituted  (cytosol)
   Genes: 1423803_._3_._peg_._1509

284. hydrogen peroxide reductase (thioredoxin), EC 1.11.1.-
   H2O2 + trdrd => 2 H2O + trdox  (cytosol)
   Genes: Thioredoxin or Thioredoxin

285. trans-Octodec-2-enoyl-ACP:NAD+ oxidoreductase (A-specific), EC 1.3.1.0
   NADH + H+ + trans-Octodec-2-enoyl-ACP => NAD + Octodecanoyl-ACP  (cytosol)
   Genes: 1423803_._3_._peg_._1463

286. isotetradecanoyl-Diacylglycerol kinase, EC 2.7.1.107
   ATP + 1,2-Diisotetradecanoyl-sn-glycerol <=> ADP + 1,2-diisotetradecanoyl-sn-glycerol 3-phosphate  (cytosol)
   Genes: 1423803_._3_._peg_._1869

287. isotetradecanoyl-phosphatidate cytidylyltransferase, EC 2.7.7.41
   CTP + 1,2-diisotetradecanoyl-sn-glycerol 3-phosphate <=> PPi + H+ + CDP-1,2-diisotetradecanoylglycerol  (cytosol)
   Genes: 1423803_._3_._peg_._1530

288. diacylglycerol kinase (n-C14:0), EC 2.7.1.107
   ATP + 1,2-Diacyl-sn-glycerol ditetradecanoyl <=> ADP + 1,2-ditetradecanoyl-sn-glycerol 3-phosphate  (cytosol)
   Genes: 1423803_._3_._peg_._1869

289. CDP-diacylglycerol synthetase (n-C14:0), EC 2.7.7.41
   CTP + 1,2-ditetradecanoyl-sn-glycerol 3-phosphate <=> PPi + H+ + CDP-1,2-ditetradecanoylglycerol  (cytosol)
   Genes: 1423803_._3_._peg_._1530

290. 2-dehydropantoate formaldehyde-lyase (3-methyl-2-oxobutanoate-forming), EC 2.1.2.11, 4.1.2.12
   2-Dehydropantoate <=> Formaldehyde + 3-Methyl-2-oxobutanoate  (cytosol)
   Genes: 1423803_._3_._peg_._411

291. diacylglycerol kinase (n-C16:1), EC 2.7.1.107
   ATP + 1,2-Diacyl-sn-glycerol dihexadec-9-enoyl <=> ADP + 1,2-dihexadec-9-enoyl-sn-glycerol 3-phosphate  (cytosol)
   Genes: 1423803_._3_._peg_._1869

292. CDP-diacylglycerol synthetase (n-C16:1), EC 2.7.7.41
   CTP + 1,2-dihexadec-9-enoyl-sn-glycerol 3-phosphate <=> PPi + H+ + CDP-1,2-dihexadec-9-enoylglycerol  (cytosol)
   Genes: 1423803_._3_._peg_._1530

293. 2-octaprenyl-6-methoxyphenol hydroxylase
   O2 + 2-Octaprenyl-6-methoxyphenol => H2O + 2-Octaprenyl-6-methoxy-1,4-benzoquinone  (cytosol)

294. isoheptadecanoyl-UDP-glucosyltransferase (monoglucosyl)
   UDP-glucose + 1,2-Diisoheptadecanoyl-sn-glycerol => UDP + Monoglucosyl-1,2 diisoheptadecanoylglycerol  (cytosol)

295. isoheptadecanoyl-UDP-glucosyltransferase (diglucosyl)
   UDP-glucose + Monoglucosyl-1,2 diisoheptadecanoylglycerol => UDP + Diglucosyl-1,2 diisoheptadecanoylglycerol  (cytosol)

296. isoheptadecanoyl-lipoteichoic acid synthesis (n=24), linked, unsubstituted, EC 2.7.8.12
   24 CDPglycerol + Diglucosyl-1,2 diisoheptadecanoylglycerol <=> 24 CMP + 24 H+ + Isoheptadecanoyllipoteichoic acid (n=24), linked, unsubstituted  (cytosol)
   Genes: 1423803_._3_._peg_._1878 or 1423803_._3_._peg_._341

297. isoheptadecanoyl-lipoteichoic acid synthesis (n=24), linked, glucose substituted, EC 2.4.1.52
   24 UDP-glucose + Isoheptadecanoyllipoteichoic acid (n=24), linked, unsubstituted <=> 24 UDP + Isoheptadecanoyllipoteichoic acid (n=24), linked, glucose substituted  (cytosol)
   Genes: 1423803_._3_._peg_._1642 or 1423803_._3_._peg_._1643

298. isoheptadecanoyl-lipoteichoic acid synthesis (n=24), unlinked, D-alanine substituted
   24 ATP + 24 D-Alanine + Isoheptadecanoyllipoteichoic acid (n=24), linked, unsubstituted => 24 PPi + 24 AMP + 48 H+ + Isoheptadecanoyllipoteichoic acid (n=24), linked, D-alanine substituted  (cytosol)
   Genes: 1423803_._3_._peg_._1509

299. isoheptadecanoyl-lipoteichoic acid synthesis (n=24), linked, N-acetylglucosamine substituted, EC 2.7.8.-
   24 UDP-N-acetylglucosamine + Isoheptadecanoyllipoteichoic acid (n=24), linked, unsubstituted => 24 UDP + Isoheptadecanoyllipoteichoic acid (n=24), linked, N-acetyl-D-glucosamine  (cytosol)

300. (S)-2-methylbutanoyl-CoA:oxygen 2,3-oxidoreductase, EC 1.3.99.2
   2 H2O + 2 Tiglyl-CoA => O2 + 2 2-Methylbutyryl-CoA  (cytosol)

301. Hydrogen sulfide oxidation
   2 O2 + H2S => Sulfate + H+  (cytosol)

302. 2-octaprenylphenol hydroxylase
   O2 + 2 2-Octaprenylphenol => 2 2-Octaprenyl-6-hydroxyphenol  (cytosol)

303. TECA4S
   H2O + 30 UDP-glucose + 30 UDP-N-acetyl-D-galactosamine => 30 UDP + 30 H+ + 30 UMP + tcam  (cytosol)

304. stearoyl-UDP-glucosyltransferase (monoglucosyl)
   UDP-glucose + 1,2-Diacyl-sn-glycerol dioctadecanoyl => UDP + Monoglucosyl-1,2 distearoylglycerol  (cytosol)

305. stearoyl-UDP-glucosyltransferase (diglucosyl)
   UDP-glucose + Monoglucosyl-1,2 distearoylglycerol => UDP + Diglucosyl-1,2 distearoylglycerol  (cytosol)

306. stearoyl-lipoteichoic acid synthesis (n=24), linked, unsubstituted, EC 2.7.8.12
   24 CDPglycerol + Diglucosyl-1,2 distearoylglycerol <=> 24 CMP + 24 H+ + Stearoyllipoteichoic acid (n=24), linked, unsubstituted  (cytosol)
   Genes: 1423803_._3_._peg_._1878 or 1423803_._3_._peg_._341

307. stearoyl-lipoteichoic acid synthesis (n=24), linked, glucose substituted, EC 2.4.1.52
   24 UDP-glucose + Stearoyllipoteichoic acid (n=24), linked, unsubstituted <=> 24 UDP + Stearoyllipoteichoic acid (n=24), linked, glucose substituted  (cytosol)
   Genes: 1423803_._3_._peg_._1642 or 1423803_._3_._peg_._1643

308. stearoyl-lipoteichoic acid synthesis (n=24), unlinked, D-alanine substituted
   24 ATP + 24 D-Alanine + Stearoyllipoteichoic acid (n=24), linked, unsubstituted => 24 PPi + 24 AMP + 48 H+ + Stearoyllipoteichoic acid (n=24), linked, D-alanine substituted  (cytosol)
   Genes: 1423803_._3_._peg_._1509

309. stearoyl-lipoteichoic acid synthesis (n=24), linked, N-acetylglucosamine substituted, EC 2.7.8.-
   24 UDP-N-acetylglucosamine + Stearoyllipoteichoic acid (n=24), linked, unsubstituted => 24 UDP + Stearoyllipoteichoic acid (n=24), linked, N-acetyl-D-glucosamine  (cytosol)

310. anteisoheptadecanoyl-UDP-glucosyltransferase (monoglucosyl)
   UDP-glucose + 1,2-Dianteisoheptadecanoyl-sn-glycerol => UDP + Monoglucosyl-1,2 dianteisoheptadecanoylglycerol  (cytosol)

311. anteisoheptadecanoyl-UDP-glucosyltransferase (diglucosyl)
   UDP-glucose + Monoglucosyl-1,2 dianteisoheptadecanoylglycerol => UDP + Diglucosyl-1,2 dianteisoheptadecanoylglycerol  (cytosol)

312. anteisoheptadecanoyl-lipoteichoic acid synthesis (n=24), linked, unsubstituted, EC 2.7.8.12
   24 CDPglycerol + Diglucosyl-1,2 dianteisoheptadecanoylglycerol <=> 24 CMP + 24 H+ + Anteisoheptadecanoyllipoteichoic acid (n=24), linked, unsubstituted  (cytosol)
   Genes: 1423803_._3_._peg_._1878 or 1423803_._3_._peg_._341

313. anteisoheptadecanoyl-lipoteichoic acid synthesis (n=24), linked, glucose substituted, EC 2.4.1.52
   24 UDP-glucose + Anteisoheptadecanoyllipoteichoic acid (n=24), linked, unsubstituted <=> 24 UDP + Anteisoheptadecanoyllipoteichoic acid (n=24), linked, glucose substituted  (cytosol)
   Genes: 1423803_._3_._peg_._1642 or 1423803_._3_._peg_._1643

314. anteisoheptadecanoyl-lipoteichoic acid synthesis (n=24), unlinked, D-alanine substituted
   24 ATP + 24 D-Alanine + Anteisoheptadecanoyllipoteichoic acid (n=24), linked, unsubstituted => 24 PPi + 24 AMP + 48 H+ + Anteisoheptadecanoyllipoteichoic acid (n=24), linked, D-alanine substituted  (cytosol)
   Genes: 1423803_._3_._peg_._1509

315. anteisoheptadecanoyl-lipoteichoic acid synthesis (n=24), linked, N-acetylglucosamine substituted, EC 2.7.8.-
   24 UDP-N-acetylglucosamine + Anteisoheptadecanoyllipoteichoic acid (n=24), linked, unsubstituted => 24 UDP + Anteisoheptadecanoyllipoteichoic acid (n=24), linked, N-acetyl-D-glucosamine  (cytosol)

316. S-Adenosyl-L-methionine:unsaturated-phospholipid methyltransferase (methenylating), EC 2.1.1.16
   S-Adenosyl-L-methionine + Phospholipid olefinic fatty acid <=> S-Adenosyl-homocysteine + H+ + Phospholipid methylene fatty acid  (cytosol)
   Genes: 1423803_._3_._peg_._116

317. S-adenosylmethione:2-demthylmenaquinone methyltransferase (menaquinone 7)
   S-Adenosyl-homocysteine + H+ + Menaquinone 7 => S-Adenosyl-L-methionine + 2dmmq7  (cytosol)

318. 1,4-dihydroxy-2-naphthoate octaprenyltransferase
   NADH + CO2 + PPi + H+ + 2dmmq7 => NAD + 1-4-Dihydroxy-2-naphthoate + all-trans-Heptaprenyl diphosphate  (cytosol)